One subsystem of Paracoccus_denitrificans (SergioBordel/ModelParacoccus), a genome-scale metabolic model of Paracoccus denitrificans: 3 reactions and 2 genes.
The model file names no subsystems; reactions are grouped by the subsystem or pathway that their identifiers have in BiGG, VMH, KEGG or MetaCyc, so a group may be only a fragment of its pathway.

1. S-adenosyl-L-methionine:myricetin O-methyltransferase, EC 2.1.1.149, 2.1.1.267
   S-Adenosyl-L-methionine + Myricetin <=> S-Adenosyl-homocysteine + H+ + Laricitrin  (cytosol_0)
   Genes: 6666666.653812.peg.2609

2. S Adenosyl L methionine 5 7 4 trihydroxyflavone 4 O methyltransferase, EC 2.1.1.75
   S-Adenosyl-L-methionine + Apigenin <=> S-Adenosyl-homocysteine + H+ + Acacetin  (cytosol_0)
   Genes: 6666666.653812.peg.2449

3. S-adenosyl-L-methionine:myricetin O-methyltransferase, EC 2.1.1.149
   S-Adenosyl-L-methionine + Laricitrin <=> S-Adenosyl-homocysteine + H+ + Syringetin  (cytosol_0)
   Genes: 6666666.653812.peg.2609

Subsystem: Flavone and flavonol biosynthesis